One subsystem of E. coli iJR904 (bioasp/meneco-pp), a genome-scale metabolic model of an organism or community that the file does not name: 6 reactions.
The model file names no subsystems; reactions are grouped by the subsystem or pathway that their identifiers have in BiGG, VMH, KEGG or MetaCyc, so a group may be only a fragment of its pathway.

- 2-Dehydro-3-deoxy-D-gluconate 6-phosphate => Pyruvate + Glyceraldehyde 3-phosphate in the cytosol. 2-dehydro-3-deoxy-phosphogluconate aldolase (EC 4.1.2.14, 4.1.2.55), no gene assigned.
- Glyceraldehyde 3-phosphate + Sedoheptulose 7-phosphate <=> D-Fructose 6-phosphate + D-Erythrose 4-phosphate in the cytosol. Transaldolase (EC 2.2.1.2), no gene assigned.
- D-Erythrose 4-phosphate + xu5p-D <=> D-Fructose 6-phosphate + Glyceraldehyde 3-phosphate in the cytosol. Transketolase (EC 2.2.1.1), no gene assigned.
- D-Glucose 6-phosphate + NADP+ <=> H+ + NADPH + 6-phospho-D-glucono-1,5-lactone in the cytosol. Glucose 6-phosphate dehydrogenase (EC 1.1.1.363, 1.1.1.49), no gene assigned.
- Alpha-D-Ribose 5-phosphate <=> ru5p-D in the cytosol. Ribose-5-phosphate isomerase (EC 5.3.1.6), no gene assigned.
- ru5p-D <=> xu5p-D in the cytosol. Ribulose 5-phosphate 3-epimerase (EC 5.1.3.1), no gene assigned.

Subsystem: Pentose phosphate pathway